One subsystem of EMBL GEMs Aureimonas ureilytica DSM 18598 NBRC 106430, a genome-scale metabolic model of Aureimonas ureilytica DSM 18598 NBRC 106430: 4 reactions and 7 genes.
The model file names no subsystems; reactions are grouped by the subsystem or pathway that their identifiers have in BiGG, VMH, KEGG or MetaCyc, so a group may be only a fragment of its pathway.

reaction | equation | compartment | EC | gene rule | PMID
Glutamine synthetase | ATP + L-Glutamate + Ammonium => ADP + L-Glutamine + H+ + Phosphate | cytosol | 6.3.1.2 | WP_019995248.1 or WP_019998323.1 | -
Glutaminase | L-Glutamine + H2O => L-Glutamate + Ammonium | cytosol | 6.3.5.5 | WP_019996029.1 or WP_019999043.1 | -
Glutamate dehydrogenase  NAD | L-Glutamate + H2O + NAD+ => 2-Oxoglutarate + H+ + NADH + Ammonium | cytosol | 1.4.1.4 | WP_019994710.1 | -
Glutamate synthase (NADPH) | 2-Oxoglutarate + L-Glutamine + H+ + NADPH => 2 L-Glutamate + NADP+ | cytosol | 1.4.1.13 | WP_019997772.1 and WP_019997773.1 | -

Genes: WP_019995248.1, WP_019998323.1, WP_019994710.1, WP_019996029.1, WP_019999043.1, WP_019997772.1, WP_019997773.1

Subsystem: Glutamate metabolism